One subsystem of Path2Models BMID000000142394, a genome-scale metabolic model of Acinetobacter baumannii D1279779: 3 reactions and 3 genes.
The model assigns no subsystems; reactions are grouped by the KEGG pathway of their KEGG reaction, so a group may be only a fragment of its pathway. Arrows are two-way because the pipeline did not curate directions.

1. D-Ribulose-5-phosphate 3-epimerase, EC 5.1.3.1
   D-xylulose 5-phosphate(2-) <=> D-ribulose 5-phosphate(2-)  (intracellular)
   Genes: ABD1_06530

2. UTP:alpha-D-glucose-1-phosphate uridylyltransferase, EC 2.7.7.9
   H(+) + diphosphate(3-) + UDP-D-glucose(2-) <=> H(+) + UTP (3-) + alpha-D-glucose 1-phosphate(2-)  (intracellular)
   Genes: ABD1_00650

3. UDP-glucose:NAD+ 6-oxidoreductase, EC 1.1.1.22
   H2O + UDP-D-glucose(2-) + 2 NAD(+) <=> 3 H(+) + 2 NADH(2-) + UDP-alpha-D-glucuronate(3-)  (intracellular)
   Genes: ABD1_00660

Subsystem: Pentose and glucuronate interconversions